Non-homologous end-joining - Devosia sp. D6-9
KEGG pathway devd03450
Organism: Devosia sp. D6-9 (Prokaryotes > Bacteria > Alphaproteobacteria > Devosia)
The steps and any description are KEGG's general ones. This genome's genes are matched to them by orthology.
Only part of this genome's gene assignments is listed here.
Class: Genetic Information Processing > Replication and repair

Genes
* ligD (GHV40_03940): bifunctional non-homologous end joining protein LigD [K01971; EC 6.5.1.1]
* ligD (GHV40_04005): bifunctional non-homologous end joining protein LigD [K01971; EC 6.5.1.1]
